One subsystem of AGORA2 Yersinia enterocolitica subsp palearctica 105 5Rr, a genome-scale metabolic model of Yersinia enterocolitica subsp palearctica 105 5Rr, version 2.01: 4 reactions and 2 genes.

reaction | equation | compartment | EC | gene rule | PMID
Coniferyl aldehyde:NADP oxidoreductase | Coniferaldehyde + Water + Nicotinamide adenine dinucleotide phosphate <=> Ferulate + 2 proton + Nicotinamide adenine dinucleotide phosphate - reduced | cytosol | - | WP_013649765.1 or YE105_RS09650 | -
Coniferyl aldehyde:NAD oxidoreductase | Coniferaldehyde + Water + Nicotinamide adenine dinucleotide <=> Ferulate + 2 proton + Nicotinamide adenine dinucleotide - reduced | cytosol | - | YE105_RS09650 or WP_013649765.1 | -
sinapoyl aldehyde:NADP oxidoreductase | Water + Nicotinamide adenine dinucleotide phosphate + Sinapaldehyde <=> 2 proton + Nicotinamide adenine dinucleotide phosphate - reduced + Sinapate | cytosol | - | WP_013649765.1 or YE105_RS09650 | -
sinapoyl aldehyde:NAD oxidoreductase | Water + Nicotinamide adenine dinucleotide + Sinapaldehyde <=> 2 proton + Nicotinamide adenine dinucleotide - reduced + Sinapate | cytosol | - | WP_013649765.1 or YE105_RS09650 | -

Genes: WP_013649765.1, YE105_RS09650

Subsystem: Phenylpropanoid biosynthesis